Path2Models BMID000000142335: Thiamine metabolism
Organism: Mycobacterium tuberculosis 7199-99
9 reactions and 9 genes.
The model assigns no subsystems; reactions are grouped by the KEGG pathway of their KEGG reaction, so a group may be only a fragment of its pathway. Arrows are two-way because the pipeline did not curate directions.

1. glycine oxidase, EC 1.4.3.19
   2-iminoacetate <-> glycine  (intracellular)
   Genes: MT7199_0422
   KEGG R07463

2. L-cysteine:[ThiI] sulfurtransferase, EC 2.8.1.7
   L-cysteine zwitterion + [Enzyme]-cysteine <-> L-alanine zwitterion + [Enzyme]-S-sulfanylcysteine  (intracellular)
   Genes: MT7199_1495 or MT7199_3059
   KEGG R07460

3. ATP:4-amino-2-methyl-5-phosphomethylpyrimidine phosphotransferase, EC 2.7.4.7
   2-Methyl-4-amino-5-hydroxymethylpyrimidine diphosphate + ADP <-> ATP + 4-amino-2-methyl-5-phosphonatomethylpyrimidine(2-)  (intracellular)
   Genes: MT7199_0429
   KEGG R04509

4. ATP:4-amino-5-hydroxymethyl-2-methylpyrimidine 5-phosphotransferase, EC 2.7.1.49
   H(+) + ADP + 4-amino-2-methyl-5-phosphonatomethylpyrimidine(2-) <-> ATP + 4-amino-5-hydroxymethyl-2-methylpyrimidine  (intracellular)
   Genes: MT7199_0429
   KEGG R03471

5. R03472
   4-amino-5-hydroxymethyl-2-methylpyrimidine <-> 5-amino-1-(5-phosphonato-D-ribosyl)imidazol-3-ium  (intracellular)
   Genes: MT7199_0430
   KEGG R03472

6. 2-methyl-4-amino-5-hydroxymethylpyrimidine-diphosphate:4-methyl-5-(2-phosphoethyl)-thiazole 2-methyl-4-aminopyridine-5-methenyltransferase, EC 2.5.1.3
   H(+) + 2-Methyl-4-amino-5-hydroxymethylpyrimidine diphosphate + 4-methyl-5-(2-phosphonatooxyethyl)thiazole(2-) <-> diphosphate(3-) + thiamine(1+) monophosphate(2-)  (intracellular)
   Genes: MT7199_0421
   KEGG R03223

7. ATP:thiamin-phosphate phosphotransferase, EC 2.7.4.16
   ATP + thiamine(1+) monophosphate(2-) <-> ADP + Thiamine diphosphate  (intracellular)
   Genes: MT7199_3013
   KEGG R00617

8. Thiamin diphosphate phosphohydrolase, EC 3.6.1.15
   H2O + Thiamine diphosphate <-> H(+) + thiamine(1+) monophosphate(2-) + phosphate  (intracellular)
   Genes: MT7199_3013
   KEGG R00615

9. 1-Deoxy-D-xylulose-5-phosphate pyruvate-lyase (carboxylating), EC 2.2.1.7
   H(+) + pyruvate + D-glyceraldehyde 3-phosphate <-> CO(2) + 1-deoxy-D-xylulose 5-phosphate(2-)  (intracellular)
   Genes: MT7199_2714 or MT7199_3427
   KEGG R05636

Genes: MT7199_3013, MT7199_0422, MT7199_1495, MT7199_3059, MT7199_0430, MT7199_0429, MT7199_0421, MT7199_2714, MT7199_3427